# Metabolic pathways - Enterobacter hormaechei CAV1176 (part 10 of 10)
KEGG pathway ehm01100
Organism: Enterobacter hormaechei CAV1176 (Prokaryotes > Bacteria > Enterobacteria > Enterobacter)
Projected from a reference pathway through KEGG orthologs, so not all of it need apply to this organism.

Further reactions:
Nicotinamide-beta-riboside <=> Nicotinamide D-ribonucleotide. Nicotinamide D-ribonucleotide + H2O <=> Nicotinamide-beta-riboside + Orthophosphate (R02323, EC 3.1.3.5). Catalysed by 5'-nucleotidase: AB284_18775; 5'/3'-nucleotidase: surE; 5'-nucleotidase / UDP-sugar diphosphatase: ushA.
Nicotinamide D-ribonucleotide <=> NAD+. NAD+ + H2O <=> AMP + Nicotinamide D-ribonucleotide (R00103, EC 3.6.1.22, 3.6.1.9). Catalysed by NAD+ diphosphatase: nudC; nucleoside triphosphate diphosphatase: mazG.
Nicotinamide D-ribonucleotide <=> NAD+. ATP + Nicotinamide D-ribonucleotide <=> Diphosphate + NAD+ (R00137, EC 2.7.7.1, 2.7.7.18). Catalysed by nicotinate-nucleotide adenylyltransferase: AB284_18900; HTH-type transcriptional regulator, transcriptional repressor of NAD biosynthesis genes: AB284_21740.
Nicotinamide D-ribonucleotide <=> Nicotinate D-ribonucleotide. Nicotinamide D-ribonucleotide + H2O <=> Nicotinate D-ribonucleotide + Ammonia (R02322, EC 3.5.1.42). Catalysed by nicotinamide-nucleotide amidase: AB284_08210.
Nicotinamide-beta-riboside <=> Nicotinamide D-ribonucleotide. ATP + Nicotinamide-beta-riboside <=> ADP + Nicotinamide D-ribonucleotide (R02324, EC 2.7.1.22). Catalysed by HTH-type transcriptional regulator, transcriptional repressor of NAD biosynthesis genes: AB284_21740.
L-Rhamnose <=> L-Rhamnulose (R02437, EC 5.3.1.14). Catalysed by L-rhamnose isomerase: AB284_04680.
L-Rhamnulose <=> L-Rhamnulose 1-phosphate. ATP + L-Rhamnulose <=> ADP + L-Rhamnulose 1-phosphate (R03014, EC 2.7.1.5). Catalysed by rhamnulokinase: AB284_04685.
L-Rhamnulose 1-phosphate <=> Glycerone phosphate. L-Rhamnulose 1-phosphate <=> Glycerone phosphate + (S)-Lactaldehyde (R02263, EC 4.1.2.19). Catalysed by rhamnulose-1-phosphate aldolase: AB284_04675.
Deoxycytidine <=> Deoxyuridine. Deoxycytidine + H2O <=> Deoxyuridine + Ammonia (R02485, EC 3.5.4.5). Catalysed by cytidine deaminase: AB284_10525.
Deoxyuridine <=> dUMP. ATP + Deoxyuridine <=> ADP + dUMP (R02099, EC 2.7.1.21). Catalysed by thymidine kinase: AB284_12890.
Deoxyuridine <=> dUMP. dUMP + H2O <=> Deoxyuridine + Orthophosphate (R02102, EC 3.1.3.5, 3.1.3.89, 3.1.3.-). Catalysed by 5'-nucleotidase: AB284_18775; 5'/3'-nucleotidase: surE; 5'-nucleotidase: AB284_23795; 5'-deoxynucleotidase: AB284_10050; pyrimidine 5'-nucleotidase: AB284_21820; 5'-nucleotidase / UDP-sugar diphosphatase: ushA.
Deoxyuridine <=> Uracil. Deoxyuridine + Orthophosphate <=> Uracil + 2-Deoxy-D-ribose 1-phosphate (R02484, EC 2.4.2.3, 2.4.2.4, 2.4.2.1). Catalysed by uridine phosphorylase: AB284_01075; thymidine phosphorylase: AB284_21775; purine-nucleoside phosphorylase: deoD.
(R)-Lactaldehyde <=> Methylglyoxal. (R)-Lactaldehyde + NAD+ <=> Methylglyoxal + NADH + H+ (R02527, EC 1.1.1.79). Catalysed by glyoxylate/hydroxypyruvate reductase: ghrA.
(R)-S-Lactoylglutathione <=> Methylglyoxal. (R)-S-Lactoylglutathione <=> Glutathione + Methylglyoxal (R02530, EC 4.4.1.5). Catalysed by lactoylglutathione lyase: AB284_15470, AB284_22130.
Mannitol <=> D-Mannitol 1-phosphate. Protein N(pi)-phospho-L-histidine + Mannitol <=> Protein histidine + D-Mannitol 1-phosphate (R02704, EC 2.7.1.197). Catalysed by mannitol PTS system EIICBA or EIICB component: AB284_02855.
beta-D-Fructose 6-phosphate <=> alpha-D-Glucose 6-phosphate. alpha-D-Glucose 6-phosphate <=> beta-D-Fructose 6-phosphate (R02740, EC 5.3.1.9). Catalysed by glucose-6-phosphate isomerase: pgi; glucose-6-phosphate isomerase, archaeal: AB284_21570, AB284_21575.
2-Deoxy-D-ribose 1-phosphate <=> 2-Deoxy-D-ribose 5-phosphate (R02749, EC 5.4.2.7). Catalysed by phosphopentomutase: AB284_21770.
2-Deoxy-D-ribose 5-phosphate <=> D-Glyceraldehyde 3-phosphate. 2-Deoxy-D-ribose 5-phosphate <=> D-Glyceraldehyde 3-phosphate + Acetaldehyde (R01066, EC 4.1.2.4). Catalysed by deoxyribose-phosphate aldolase: AB284_21780.
2-Deoxy-D-ribose 5-phosphate <=> Deoxyribose. 2-Deoxy-D-ribose 5-phosphate + ADP <=> Deoxyribose + ATP (R02750, EC 2.7.1.15). Catalysed by ribokinase: AB284_02690.
3-Oxoacyl-[acyl-carrier protein] <=> (3R)-3-Hydroxyacyl-[acyl-carrier protein]. (3R)-3-Hydroxyacyl-[acyl-carrier protein] + NADP+ <=> 3-Oxoacyl-[acyl-carrier protein] + NADPH + H+ (R02767, EC 1.1.1.100). Catalysed by 3-oxoacyl-[acyl-carrier protein] reductase: fabG, AB284_19165.
(3R)-3-Hydroxyacyl-[acyl-carrier protein] <=> trans-2,3-Dehydroacyl-[acyl-carrier protein]. (3R)-3-Hydroxyacyl-[acyl-carrier protein] <=> trans-2,3-Dehydroacyl-[acyl-carrier protein] + H2O (R10208, EC 4.2.1.59). Catalysed by 3-hydroxyacyl-[acyl-carrier protein] dehydratase / trans-2-decenoyl-[acyl-carrier protein] isomerase: AB284_17300; 3-hydroxyacyl-[acyl-carrier-protein] dehydratase: AB284_20835.
UDP-N-acetylmuramoyl-L-alanine <=> UDP-N-acetylmuramoyl-L-alanyl-D-glutamate. ATP + UDP-N-acetylmuramoyl-L-alanine + D-Glutamate <=> ADP + Orthophosphate + UDP-N-acetylmuramoyl-L-alanyl-D-glutamate (R02783, EC 6.3.2.9). Catalysed by UDP-N-acetylmuramoylalanine--D-glutamate ligase: murD (AB284_21310).
UDP-N-acetylmuramoyl-L-alanyl-gamma-D-glutamyl-L-lysine <=> UDPMurNAc(oyl-L-Ala-D-gamma-Glu-L-Lys-D-Ala-D-Ala). ATP + UDP-N-acetylmuramoyl-L-alanyl-gamma-D-glutamyl-L-lysine + D-Alanyl-D-alanine <=> ADP + Orthophosphate + UDPMurNAc(oyl-L-Ala-D-gamma-Glu-L-Lys-D-Ala-D-Ala) (R04573, EC 6.3.2.10). Catalysed by UDP-N-acetylmuramoyl-tripeptide--D-alanyl-D-alanine ligase: murF.
UDPMurNAc(oyl-L-Ala-D-gamma-Glu-L-Lys-D-Ala-D-Ala) <=> MurAc(oyl-L-Ala-D-gamma-Glu-L-Lys-D-Ala-D-Ala)-diphospho-undecaprenol. UDPMurNAc(oyl-L-Ala-D-gamma-Glu-L-Lys-D-Ala-D-Ala) + di-trans,poly-cis-Undecaprenyl phosphate <=> UMP + MurAc(oyl-L-Ala-D-gamma-Glu-L-Lys-D-Ala-D-Ala)-diphospho-undecaprenol (R05629, EC 2.7.8.13). Catalysed by phospho-N-acetylmuramoyl-pentapeptide-transferase: mraY.
MurAc(oyl-L-Ala-D-gamma-Glu-L-Lys-D-Ala-D-Ala)-diphospho-undecaprenol <=> Undecaprenyl-diphospho-N-acetylmuramoyl-(N-acetylglucosamine)-L-alanyl-gamma-D-glutamyl-L-lysyl-D-alanyl-D-alanine. MurAc(oyl-L-Ala-D-gamma-Glu-L-Lys-D-Ala-D-Ala)-diphospho-undecaprenol + UDP-N-acetyl-alpha-D-glucosamine <=> Undecaprenyl-diphospho-N-acetylmuramoyl-(N-acetylglucosamine)-L-alanyl-gamma-D-glutamyl-L-lysyl-D-alanyl-D-alanine + UDP (R05662, EC 2.4.1.227). Catalysed by UDP-N-acetylglucosamine--N-acetylmuramyl-(pentapeptide) pyrophosphoryl-undecaprenol N-acetylglucosamine transferase: murG.
XTP <=> Xanthosine 5'-phosphate. XTP + H2O <=> Xanthosine 5'-phosphate + Diphosphate (R02720, EC 3.6.1.66). Catalysed by XTP/dITP diphosphohydrolase: AB284_07005.
Pantetheine <=> Pantetheine 4'-phosphate. ATP + Pantetheine <=> ADP + Pantetheine 4'-phosphate (R02971, EC 2.7.1.33). Catalysed by type I pantothenate kinase: AB284_24195.
UDP-N-acetylmuramoyl-L-alanine <=> UDP-N-acetylmuramate. ATP + UDP-N-acetylmuramate + L-Alanine <=> ADP + Orthophosphate + UDP-N-acetylmuramoyl-L-alanine (R03193, EC 6.3.2.8). Catalysed by UDP-N-acetylmuramate--alanine ligase: AB284_21295.
O-Acetyl-L-homoserine <=> L-Cystathionine. O-Acetyl-L-homoserine + L-Cysteine <=> L-Cystathionine + Acetate (R03217, EC 2.5.1.48). Catalysed by cystathionine gamma-synthase: AB284_04850.
3-Hydroxyphenylacetate <=> 3,4-Dihydroxyphenylacetate. 3-Hydroxyphenylacetate + Oxygen + NADH + H+ <=> 3,4-Dihydroxyphenylacetate + NAD+ + H2O (R03299, EC 1.14.14.9). Catalysed by 4-hydroxyphenylacetate 3-monooxygenase: AB284_21985; flavin reductase (NADH): hpaC.
2',3'-Cyclic AMP <=> 3'-AMP. 2',3'-Cyclic AMP + H2O <=> 3'-AMP (R03537, EC 3.1.4.16). Catalysed by 2',3'-cyclic-nucleotide 2'-phosphodiesterase / 3'-nucleotidase: cpdB (AB284_22785).
3'-AMP <=> Adenosine. 3'-AMP + H2O <=> Adenosine + Orthophosphate (R01562, EC 3.1.3.6). Catalysed by 2',3'-cyclic-nucleotide 2'-phosphodiesterase / 3'-nucleotidase: cpdB; 5'/3'-nucleotidase: surE.
2',3'-Cyclic UMP <=> 3'-UMP. 2',3'-Cyclic UMP + H2O <=> 3'-UMP (R03538, EC 3.1.4.16). Catalysed by 2',3'-cyclic-nucleotide 2'-phosphodiesterase / 3'-nucleotidase: cpdB.
3'-UMP <=> Uridine. 3'-UMP + H2O <=> Uridine + Orthophosphate (R01877, EC 3.1.3.6). Catalysed by 2',3'-cyclic-nucleotide 2'-phosphodiesterase / 3'-nucleotidase: cpdB; 5'/3'-nucleotidase: surE.
Carbamate <=> Carbamoyl phosphate. ATP + Carbamate <=> ADP + Carbamoyl phosphate (R01395, EC 2.7.2.2, 6.3.5.5). Catalysed by carbamate kinase: AB284_08400, AB284_22510; carbamoyl-phosphate synthase large subunit: carB; carbamoyl-phosphate synthase small subunit: AB284_21530.
D-Allose <=> D-Allose 6-phosphate. ATP + D-Allose <=> ADP + D-Allose 6-phosphate (R03576, EC 2.7.1.55). Catalysed by allose kinase: AB284_23365.
D-Allose 6-phosphate <=> D-Allulose 6-phosphate (R09030, EC 5.3.1.6). Catalysed by ribose 5-phosphate isomerase B: AB284_23335.
D-Allulose 6-phosphate <=> D-Fructose 6-phosphate (R09031, EC 5.1.3.-). Catalysed by D-allulose-6-phosphate 3-epimerase: AB284_23360.
L-Selenocysteine <=> L-Alanine + Hydrogen selenide. L-Selenocysteine + Reduced acceptor <=> Hydrogen selenide + L-Alanine + Acceptor (R03599, EC 4.4.1.16). Catalysed by cysteine desulfurase / selenocysteine lyase: AB284_15655.
Hydrogen selenide <=> Selenophosphoric acid. ATP + Hydrogen selenide + H2O <=> AMP + Selenophosphoric acid + Orthophosphate (R03595, EC 2.7.9.3). Catalysed by selenide, water dikinase: AB284_16090.
Selenophosphoric acid <=> L-Selenocysteinyl-tRNA(Sec). L-Seryl-tRNA(Sec) + Selenophosphoric acid <=> L-Selenocysteinyl-tRNA(Sec) + Orthophosphate (R08219, EC 2.9.1.1). Catalysed by L-seryl-tRNA(Ser) seleniumtransferase: AB284_02865, AB284_22620.
Glutaminyl-tRNA <=> L-Glutamine. ATP + L-Glutamine + tRNA(Gln) <=> AMP + Diphosphate + Glutaminyl-tRNA (R03652, EC 6.1.1.18). Catalysed by glutaminyl-tRNA synthetase: AB284_18750.
Aminoacetone <=> Methylglyoxal. Aminoacetone + H2O + Oxygen <=> Methylglyoxal + Ammonia + Hydrogen peroxide (R02529, EC 1.4.3.21). Catalysed by primary-amine oxidase: tynA.
Phylloquinone <=> Phylloquinol. Phylloquinone + NADH + H+ <=> Phylloquinol + NAD+ (R03816, EC 1.6.5.2). Catalysed by NAD(P)H dehydrogenase (quinone): AB284_17140; NAD(P)H dehydrogenase (quinone): AB284_22795.
2',3'-Cyclic CMP <=> 3'-CMP. 2',3'-Cyclic CMP + H2O <=> 3'-CMP (R03929, EC 3.1.4.16). Catalysed by 2',3'-cyclic-nucleotide 2'-phosphodiesterase / 3'-nucleotidase: cpdB.
3'-CMP <=> Cytidine. 3'-CMP + H2O <=> Cytidine + Orthophosphate (R02370, EC 3.1.3.6). Catalysed by 2',3'-cyclic-nucleotide 2'-phosphodiesterase / 3'-nucleotidase: cpdB; 5'/3'-nucleotidase: surE.
3-Hydroxyisovaleryl-CoA <=> 3-Methylcrotonyl-CoA. 3-Hydroxyisovaleryl-CoA <=> 3-Methylcrotonyl-CoA + H2O (R04137, EC 4.2.1.17). Catalysed by enoyl-CoA hydratase: AB284_14730; 3-hydroxyacyl-CoA dehydrogenase / enoyl-CoA hydratase / 3-hydroxybutyryl-CoA epimerase: fadJ; 3-hydroxyacyl-CoA dehydrogenase / enoyl-CoA hydratase / 3-hydroxybutyryl-CoA epimerase / enoyl-CoA isomerase: fadB.
Globoside <=> alpha-D-Galactosyl-(1->4)-beta-D-galactosyl-(1->4)-beta-D-glucosyl-(1<->1)-ceramide. alpha-D-Galactosyl-(1->4)-beta-D-galactosyl-(1->4)-beta-D-glucosyl-(1<->1)-ceramide + N-Acetyl-D-galactosamine <=> Globoside + H2O (R04184, EC 3.2.1.52). Catalysed by hexosaminidase: AB284_22550.
alpha-D-Galactosyl-(1->4)-beta-D-galactosyl-(1->4)-beta-D-glucosyl-(1<->1)-ceramide <=> Lactosylceramide. alpha-D-Galactosyl-(1->4)-beta-D-galactosyl-(1->4)-beta-D-glucosyl-(1<->1)-ceramide + H2O <=> D-Galactose + Lactosylceramide (R03618, EC 3.2.1.22). Catalysed by alpha-galactosidase: AB284_04635.
(2S,3S)-3-Hydroxy-2-methylbutanoyl-CoA <=> 2-Methylacetoacetyl-CoA. (2S,3S)-3-Hydroxy-2-methylbutanoyl-CoA + NAD+ <=> 2-Methylacetoacetyl-CoA + NADH + H+ (R04203, EC 1.1.1.35). Catalysed by 3-hydroxyacyl-CoA dehydrogenase / enoyl-CoA hydratase / 3-hydroxybutyryl-CoA epimerase: fadJ; 3-hydroxyacyl-CoA dehydrogenase / enoyl-CoA hydratase / 3-hydroxybutyryl-CoA epimerase / enoyl-CoA isomerase: fadB.
(2S,3S)-3-Hydroxy-2-methylbutanoyl-CoA <=> 2-Methylbut-2-enoyl-CoA. (2S,3S)-3-Hydroxy-2-methylbutanoyl-CoA <=> 2-Methylbut-2-enoyl-CoA + H2O (R04204, EC 4.2.1.17). Catalysed by enoyl-CoA hydratase: AB284_14730; 3-hydroxyacyl-CoA dehydrogenase / enoyl-CoA hydratase / 3-hydroxybutyryl-CoA epimerase: fadJ; 3-hydroxyacyl-CoA dehydrogenase / enoyl-CoA hydratase / 3-hydroxybutyryl-CoA epimerase / enoyl-CoA isomerase: fadB.
N-Acetyl-D-galactosaminyl-(N-acetylneuraminyl)-D-galactosyl-D-glucosylceramide <=> GM3. N-Acetyl-D-galactosaminyl-(N-acetylneuraminyl)-D-galactosyl-D-glucosylceramide + H2O <=> GM3 + N-Acetyl-D-galactosamine (R04586, EC 3.2.1.52). Catalysed by hexosaminidase: AB284_22550.
Phenylpropanoate <=> cis-3-(Carboxy-ethyl)-3,5-cyclo-hexadiene-1,2-diol. Phenylpropanoate + Oxygen + NADH + H+ <=> cis-3-(Carboxy-ethyl)-3,5-cyclo-hexadiene-1,2-diol + NAD+ (R06782, EC 1.14.12.19). Catalysed by 3-phenylpropionate/trans-cinnamate dioxygenase ferredoxin reductase component: AB284_07120.
Se-Methyl-L-selenocysteine <=> Methaneselenol. Se-Methyl-L-selenocysteine + H2O <=> Pyruvate + Ammonia + Methaneselenol (R09366, EC 4.4.1.1). Catalysed by cystathionine gamma-lyase: AB284_15630.
L-Selenocysteine <=> L-Selenocystathionine. O-Phosphorylhomoserine + L-Selenocysteine <=> L-Selenocystathionine + Orthophosphate (R04944, EC 2.5.1.48). Catalysed by cystathionine gamma-synthase: AB284_04850.
L-Selenocystathionine <=> Selenohomocysteine. L-Selenocystathionine + H2O <=> Selenohomocysteine + Ammonia + Pyruvate (R04941, EC 4.4.1.13). Catalysed by cysteine-S-conjugate beta-lyase: AB284_06685; cysteine-S-conjugate beta-lyase: AB284_05615, AB284_15310.
Selenohomocysteine <=> L-Selenomethionine. Selenohomocysteine + 5-Methyltetrahydropteroyltri-L-glutamate <=> L-Selenomethionine + Tetrahydropteroyltri-L-glutamate (R09365, EC 2.1.1.13, 2.1.1.14). Catalysed by 5-methyltetrahydrofolate--homocysteine methyltransferase: metH; 5-methyltetrahydropteroyltriglutamate--homocysteine methyltransferase: AB284_01085, AB284_14620.
L-Selenomethionine <=> Methaneselenol. L-Selenomethionine + H2O <=> Methaneselenol + Ammonia + 2-Oxobutanoate (R04770, EC 4.4.1.1). Catalysed by cystathionine gamma-lyase: AB284_15630.
L-Selenomethionine <=> Selenomethionyl-tRNA(Met). ATP + L-Selenomethionine + tRNA(Met) <=> AMP + Diphosphate + Selenomethionyl-tRNA(Met) (R04773, EC 6.1.1.10). Catalysed by methionyl-tRNA synthetase: metG (AB284_10625).
L-Selenocysteine <=> L-Selenocystathionine. O-Succinyl-L-homoserine + L-Selenocysteine <=> L-Selenocystathionine + Succinate (R04946, EC 2.5.1.48). Catalysed by cystathionine gamma-synthase: AB284_04850.
GA2 <=> Lactosylceramide. GA2 + H2O <=> Lactosylceramide + N-Acetyl-D-galactosamine (R03492, EC 3.2.1.52). Catalysed by hexosaminidase: AB284_22550.
2',3'-Cyclic GMP <=> Guanosine 3'-phosphate. 2',3'-Cyclic GMP + H2O <=> Guanosine 3'-phosphate (R05135, EC 3.1.4.16). Catalysed by 2',3'-cyclic-nucleotide 2'-phosphodiesterase / 3'-nucleotidase: cpdB.
Guanosine 3'-phosphate <=> Guanosine. Guanosine 3'-phosphate + H2O <=> Guanosine + Orthophosphate (R02148, EC 3.1.3.6). Catalysed by 2',3'-cyclic-nucleotide 2'-phosphodiesterase / 3'-nucleotidase: cpdB; 5'/3'-nucleotidase: surE.
trans-3-Chloroallyl aldehyde <=> trans-3-Chloro-2-propene-1-ol. trans-3-Chloro-2-propene-1-ol + NAD+ <=> trans-3-Chloroallyl aldehyde + NADH + H+ (R05233, EC 1.1.1.1). Catalysed by S-(hydroxymethyl)glutathione dehydrogenase / alcohol dehydrogenase: AB284_06630, AB284_14485; acetaldehyde dehydrogenase / alcohol dehydrogenase: AB284_12895; alcohol dehydrogenase, propanol-preferring: adhP; alcohol dehydrogenase: AB284_04650.
cis-3-Chloroallyl aldehyde <=> cis-3-Chloro-2-propene-1-ol. cis-3-Chloro-2-propene-1-ol + NAD+ <=> cis-3-Chloroallyl aldehyde + NADH + H+ (R05234, EC 1.1.1.1). Catalysed by S-(hydroxymethyl)glutathione dehydrogenase / alcohol dehydrogenase: AB284_06630, AB284_14485; acetaldehyde dehydrogenase / alcohol dehydrogenase: AB284_12895; alcohol dehydrogenase, propanol-preferring: adhP; alcohol dehydrogenase: AB284_04650.
cis-2-Chloro-4-carboxymethylenebut-2-en-1,4-olide <=> 2-Chloromaleylacetate. cis-2-Chloro-4-carboxymethylenebut-2-en-1,4-olide + H2O <=> 2-Chloromaleylacetate (R05511, EC 3.1.1.45). Catalysed by carboxymethylenebutenolidase: AB284_01080.
D-Arabitol <=> D-Xylulose. D-Arabitol + NAD+ <=> D-Xylulose + NADH + H+ (R05604, EC 1.1.1.11). Catalysed by D-arabinitol 4-dehydrogenase: AB284_10740.
D-Galactarate <=> 5-Dehydro-4-deoxy-D-glucarate. D-Galactarate <=> 5-Dehydro-4-deoxy-D-glucarate + H2O (R05608, EC 4.2.1.42). Catalysed by galactarate dehydratase: garD (AB284_05670).
Reduced riboflavin <=> Riboflavin. Reduced riboflavin + NADP+ <=> Riboflavin + NADPH + H+ (R05707, EC 1.5.1.41). Catalysed by NAD(P)H-flavin reductase: fre.
D-Sorbitol <=> Sorbitol 6-phosphate. Protein N(pi)-phospho-L-histidine + D-Sorbitol <=> Protein histidine + Sorbitol 6-phosphate (R05820, EC 2.7.1.198). Catalysed by glucitol/sorbitol PTS system EIIA component: AB284_08175; glucitol/sorbitol PTS system EIIB component: srlE (AB284_08180); glucitol/sorbitol PTS system EIIC component: srlA (AB284_08185).
Sorbitol 6-phosphate <=> D-Fructose 6-phosphate. Sorbitol 6-phosphate + NAD+ <=> D-Fructose 6-phosphate + NADH + H+ (R07133, EC 1.1.1.140). Catalysed by sorbitol-6-phosphate 2-dehydrogenase: AB284_08170.
L-Allothreonine <=> Glycine. L-Allothreonine <=> Glycine + Acetaldehyde (R06171, EC 4.1.2.48). Catalysed by threonine aldolase: AB284_17665.
(R)-Lipoate <=> Lipoyl-AMP. ATP + (R)-Lipoate <=> Diphosphate + Lipoyl-AMP (R07770, EC 6.3.1.20). Catalysed by lipoate---protein ligase: lplA.
4-Fluoromuconolactone <=> 2-Maleylacetate. 4-Fluoromuconolactone + H2O <=> 2-Maleylacetate + Hydrofluoric acid (R08121, EC 3.1.1.45). Catalysed by carboxymethylenebutenolidase: AB284_01080.
N-Acetyl-D-galactosamine <=> N-Acetyl-D-galactosamine 6-phosphate. N-Acetyl-D-galactosamine + Protein N(pi)-phospho-L-histidine <=> N-Acetyl-D-galactosamine 6-phosphate + Protein histidine (R08366, EC 2.7.1.-). Catalysed by N-acetylgalactosamine PTS system EIIA component: AB284_05640; N-acetylgalactosamine PTS system EIIB component: AB284_05655; N-acetylgalactosamine PTS system EIIC component: AB284_05650; N-acetylgalactosamine PTS system EIID component: AB284_05645.
N-Acetyl-D-galactosamine 6-phosphate <=> D-Galactosamine 6-phosphate. N-Acetyl-D-galactosamine 6-phosphate + H2O <=> D-Galactosamine 6-phosphate + Acetate (R05168, EC 3.5.1.-). Catalysed by N-acetylgalactosamine-6-phosphate deacetylase: AB284_05635.
D-Galactosamine <=> D-Galactosamine 6-phosphate. D-Galactosamine + Protein N(pi)-phospho-L-histidine <=> D-Galactosamine 6-phosphate + Protein histidine (R08367, EC 2.7.1.-). Catalysed by N-acetylgalactosamine PTS system EIIA component: AB284_05640.
FADH2 <=> FAD. FADH2 + NAD+ <=> FAD + NADH + H+ (R09748, EC 1.5.1.36). Catalysed by flavin reductase (NADH): hpaC.
Reduced riboflavin <=> Riboflavin. Reduced riboflavin + NAD+ <=> Riboflavin + NADH + H+ (R09750, EC 1.5.1.36, 1.5.1.41). Catalysed by flavin reductase (NADH): hpaC; NAD(P)H-flavin reductase: fre.
Linamarin <=> Acetone cyanohydrin. Linamarin + H2O <=> Acetone cyanohydrin + beta-D-Glucose (R10040, EC 3.2.1.21). Catalysed by beta-glucosidase: AB284_10580.
Biotin sulfoxide <=> Biotin. Biotin sulfoxide + NADPH + H+ <=> Biotin + NADP+ + H2O (R10127, EC 1.-.-.-). Catalysed by biotin/methionine sulfoxide reductase: AB284_00960.
Propane-1,2-diol <=> Hydroxyacetone. Propane-1,2-diol + NAD+ <=> Hydroxyacetone + NADH + H+ (R10717, EC 1.1.1.6). Catalysed by glycerol dehydrogenase: gldA.
L-Allothreonine <=> L-2-Amino-3-oxobutanoic acid. L-Allothreonine + NADP+ <=> L-2-Amino-3-oxobutanoic acid + NADPH + H+ (R10851, EC 1.1.1.381). Catalysed by 3-hydroxy acid dehydrogenase / malonic semialdehyde reductase: AB284_14880.
(S)-2-Aminobutanoate <=> 2-Oxobutanoate. (S)-2-Aminobutanoate + 2-Oxoglutarate <=> 2-Oxobutanoate + L-Glutamate (R10991, EC 2.6.1.42). Catalysed by branched-chain amino acid aminotransferase: AB284_02770.
(S)-2-Aminobutanoate <=> gamma-L-Glutamyl-L-2-aminobutyrate. ATP + L-Glutamate + (S)-2-Aminobutanoate <=> ADP + Orthophosphate + gamma-L-Glutamyl-L-2-aminobutyrate (R10993, EC 6.3.2.2). Catalysed by glutamate---cysteine ligase: AB284_08270.
gamma-L-Glutamyl-L-2-aminobutyrate <=> Ophthalmate. ATP + gamma-L-Glutamyl-L-2-aminobutyrate + Glycine <=> ADP + Orthophosphate + Ophthalmate (R10994, EC 6.3.2.3). Catalysed by glutathione synthase: AB284_07040.
(R)-Lipoate <=> Enzyme N6-(lipoyl)lysine. ATP + (R)-Lipoate + [Lipoyl-carrier protein]-L-lysine <=> Protein N6-(lipoyl)lysine + AMP + Diphosphate (R11143, EC 6.3.1.20). Catalysed by lipoate---protein ligase: lplA.
Acyl-[acyl-carrier protein] <=> Acyl phosphate. Acyl-[acyl-carrier protein] + Orthophosphate <=> Acyl phosphate + Acyl-carrier protein (R12240, EC 2.3.1.274). Catalysed by phosphate acyltransferase: AB284_16735.
(R)-Lipoate <=> Lipoylprotein. ATP + (R)-Lipoate + Glycine cleavage system H <=> Lipoylprotein + AMP + Diphosphate (R12433, EC 6.3.1.20). Catalysed by lipoate---protein ligase: lplA.
Dihydrolipoate <=> Dihydrolipoyl-AMP. ATP + Dihydrolipoate <=> Dihydrolipoyl-AMP + Diphosphate (R12434). Catalysed by lipoate---protein ligase: lplA.
Daidzin <=> Daidzein. Daidzin + H2O <=> Daidzein + beta-D-Glucose (R13051, EC 3.2.1.21). Catalysed by beta-glucosidase: AB284_10580.
Acyl-[acyl-carrier protein] + Malonyl-[acyl-carrier protein] <=> 3-Oxoacyl-[acyl-carrier protein] + CO2 + Acyl-carrier protein (R02768, EC 2.3.1.179, 2.3.1.41). Catalysed by 3-oxoacyl-[acyl-carrier-protein] synthase I: AB284_03445, AB284_09865; 3-oxoacyl-[acyl-carrier-protein] synthase II: AB284_00695, AB284_03430, AB284_16710.

Other genes on the map:
AB284_18560: hypothetical protein [K00424; EC 7.1.1.7]
AB284_02600: ATP F0F1 synthase subunit alpha [K02111; EC 7.1.2.2, 7.2.2.1]
AB284_02590: ATP synthase F0F1 subunit beta [K02112; EC 7.1.2.2, 7.2.2.1]
AB284_02605: ATP F0F1 synthase subunit delta [K02113]
atpC (AB284_02585): ATP synthase F0F1 subunit epsilon [K02114]
AB284_02595: ATP F0F1 synthase subunit gamma [K02115]
AB284_20010: cytochrome o ubiquinol oxidase subunit III [K02299]
AB284_20015: cytochrome o ubiquinol oxidase subunit IV [K02300]
AB284_20025: fucose isomerase [K02431; EC 5.1.3.29]
nagB (AB284_18760): glucosamine-6-phosphate deaminase [K02564; EC 3.5.99.6]
AB284_01385: ADP-heptose--LPS heptosyltransferase [K02841; EC 2.4.99.23]
AB284_01380: ADP-heptose--LPS heptosyltransferase [K02843; EC 2.4.99.24]
AB284_01410: glycosyl transferase family 1 [K02844; EC 2.4.1.-]
AB284_01405: glycosyl transferase family 9 [K02849; EC 2.4.99.25]
AB284_12330: peptidoglycan synthase [K03587; EC 3.4.16.4]
AB284_21330: cell division protein FtsI [K03587; EC 3.4.16.4]
mtgA (AB284_05295): peptidoglycan transglycosylase [K03814; EC 2.4.99.28]
AB284_13775: pyridine nucleotide-disulfide oxidoreductase [K03885; EC 1.6.5.9]
AB284_16640: NADH dehydrogenase [K03885; EC 1.6.5.9]
mrcB (AB284_21000): bifunctional glycosyl transferase/transpeptidase [K05365; EC 2.4.99.28, 3.4.16.4]
mrcA (AB284_03875): penicillin-binding protein 1A [K05366; EC 2.4.99.28, 3.4.16.4]
AB284_09180: penicillin-binding protein 1C [K05367; EC 2.4.99.28]
AB284_18915: penicillin-binding protein 2 [K05515; EC 3.4.16.4]
AB284_11105: D-alanyl-D-alanine carboxypeptidase [K07258; EC 3.4.16.4]
AB284_17945: peptidase M15 [K07258; EC 3.4.16.4]
AB284_18930: D-alanyl-D-alanine carboxypeptidase [K07258; EC 3.4.16.4]
AB284_05430: D-alanyl-D-alanine carboxypeptidase [K07259; EC 3.4.16.4, 3.4.21.-]
AB284_04495: alpha-xylosidase [K15922; EC 3.2.1.199]
AB284_05550: hypothetical protein [K24843]
AB284_12445: hypothetical protein [K29029; EC 5.3.2.2]

Modules complete in this genome:
Valine/isoleucine biosynthesis, pyruvate => valine / 2-oxobutanoate => isoleucine (M00019)
Serine biosynthesis, glycerate-3P => serine (M00020)
Cysteine biosynthesis, serine => cysteine (M00021)
Shikimate pathway, phosphoenolpyruvate + erythrose-4P => chorismate (M00022)
Tryptophan biosynthesis, chorismate => tryptophan (M00023)
Phenylalanine biosynthesis, chorismate => phenylpyruvate => phenylalanine (M00024)
Tyrosine biosynthesis, chorismate => HPP => tyrosine (M00025)
Riboflavin biosynthesis, plants and bacteria, GTP => riboflavin/FMN/FAD (M00125)
Tetrahydrofolate biosynthesis, GTP => THF (M00126)
Fumarate reductase, prokaryotes (M00150)
C10-C20 isoprenoid biosynthesis, bacteria (M00364)
Histidine biosynthesis, PRPP => histidine (M00026)
Ornithine biosynthesis, glutamate => ornithine (M00028)
Thiamine biosynthesis, prokaryotes, AIR (+ DXP/tyrosine) => TMP/TPP (M00127)
De novo purine biosynthesis, PRPP + glutamine => IMP (M00048)
Adenine ribonucleotide biosynthesis, IMP => ADP,ATP (M00049)
Guanine ribonucleotide biosynthesis, IMP => GDP,GTP (M00050)
De novo pyrimidine biosynthesis, glutamine (+ PRPP) => UMP (M00051)
Pyrimidine ribonucleotide biosynthesis, UMP => UDP/UTP,CDP/CTP (M00052)
Deoxyribonucleotide biosynthesis, ADP/GDP/CDP/UDP => dATP/dGTP/dCTP/dUTP (M00053)
Methionine salvage pathway (M00034)
beta-Oxidation, acyl-CoA synthesis (M00086)
Polyamine biosynthesis, arginine => agmatine => putrescine => spermidine (M00133)
KDO2-lipid A biosynthesis, Raetz pathway, LpxL-LpxM type (M00060)
Glucuronate degradation, glucuronate => pyruvate + glyceraldehyde-3P (M00061)
CMP-KDO biosynthesis, ribulose-5P => CMP-KDO (M00063)
ADP-LDmanHep biosynthesis, sedoheptulose-7P => ADP-LDmanHep (M00064)
Cytochrome bd ubiquinol oxidase (M00153)
Cysteine biosynthesis, homocysteine + serine => cysteine (M00338)
Histidine degradation, histidine => N-formiminoglutamate => glutamate (M00045)
NADH:quinone oxidoreductase, prokaryotes (M00144)
Succinate dehydrogenase, prokaryotes (M00149)
Citrate cycle, first carbon oxidation, oxaloacetate => 2-oxoglutarate (M00010)
Citrate cycle, second carbon oxidation, 2-oxoglutarate => oxaloacetate (M00011)
Glyoxylate cycle (M00012)
Glycolysis, core module involving three-carbon compounds (M00002)
Gluconeogenesis, oxaloacetate => fructose-6P (M00003)
Pentose phosphate pathway (Pentose phosphate cycle) (M00004)
PRPP biosynthesis, ribose-5P => PRPP (M00005)
Pentose phosphate pathway, oxidative phase, glucose-6P => ribulose-5P (M00006)
Glycolysis (Embden-Meyerhof pathway), glucose => pyruvate (M00001)
NAD biosynthesis, aspartate => quinolinate => NAD (M00115)
Menaquinone biosynthesis, chorismate (+ polyprenyl-PP) => menaquinol (M00116)
Ubiquinone biosynthesis, prokaryotes, chorismate (+ polyprenyl-PP) => ubiquinol (M00117)
Glutathione biosynthesis, glutamate => glutathione (M00118)
Pantothenate biosynthesis, valine/L-aspartate => pantothenate (M00119)
Pentose phosphate pathway, non-oxidative phase, fructose-6P => ribose-5P (M00007)
Entner-Doudoroff pathway, glucose-6P => glyceraldehyde-3P + pyruvate (M00008)
Citrate cycle (TCA cycle, Krebs cycle) (M00009)
Proline biosynthesis, glutamate => proline (M00015)
Lysine biosynthesis, succinyl-DAP pathway, aspartate => lysine (M00016)
Methionine biosynthesis, aspartate => homoserine => methionine (M00017)
Threonine biosynthesis, aspartate => homoserine => threonine (M00018)
Coenzyme A biosynthesis, pantothenate => CoA (M00120)
Heme biosynthesis, plants and bacteria, glutamate => heme (M00121)
Biotin biosynthesis, pimeloyl-ACP/CoA => biotin (M00123)
Pyridoxal phosphate biosynthesis, erythrose-4P => pyridoxal-P (M00124)
C5 isoprenoid biosynthesis, non-mevalonate pathway (M00096)
Assimilatory sulfate reduction, sulfate => H2S (M00176)
Homoprotocatechuate degradation, homoprotocatechuate => 2-oxohept-3-enedioate (M00533)
UDP-Glc biosynthesis, Glc => UDP-Glc (M00549)
Ascorbate degradation, ascorbate => D-xylulose-5P (M00550)
Galactonate degradation, De Ley-Doudoroff pathway, galactonate => glycerate-3P (M00552)
Betaine biosynthesis, choline => betaine (M00555)
Glycine cleavage system (M00621)
Galactose degradation, Leloir pathway, galactose => alpha-D-glucose-1P (M00632)
Und-P-alpha-L-Ara4N biosynthesis, UDP-Glc => UDP-L-Ara4FN => Und-P-alpha-L-Ara4N (M00761)
Cytochrome o ubiquinol oxidase (M00417)
Assimilatory nitrate reduction, nitrate => ammonia (M00531)
UDP-Gal biosynthesis, Gal => UDP-Gal (M00554)
Dissimilatory nitrate reduction, nitrate => ammonia (M00530)
Trehalose biosynthesis, D-glucose-1P => trehalose (M00565)
Isoleucine biosynthesis, threonine => 2-oxobutanoate => isoleucine (M00570)
Pimeloyl-ACP biosynthesis, BioC-BioH pathway, malonyl-ACP => pimeloyl-ACP (M00572)
Galacturonate degradation, bacteria, galacturonate => pyruvate + glyceraldehyde-3P (M00631)
F-type ATPase, prokaryotes and chloroplasts (M00157)
Phosphate acetyltransferase-acetate kinase pathway, acetyl-CoA => acetate (M00579)
Leucine biosynthesis, 2-oxoisovalerate => 2-oxoisocaproate (M00432)
Fatty acid biosynthesis, initiation (M00082)
Fatty acid biosynthesis, elongation (M00083)
CAM (Crassulacean acid metabolism), dark (M00168)
Pyruvate oxidation, pyruvate => acetyl-CoA (M00307)
beta-Oxidation (M00087)
Phosphatidylethanolamine (PE) biosynthesis, PA => PS => PE (M00093)
Arginine biosynthesis, ornithine => arginine (M00844)
Siroheme biosynthesis, glutamyl-tRNA => siroheme (M00846)
Glycogen degradation, glycogen => glucose-6P (M00855)
Glycogen biosynthesis, glucose-1P => glycogen/starch (M00854)
Arginine succinyltransferase pathway, arginine => glutamate (M00879)
Lipoic acid biosynthesis, plants and bacteria, octanoyl-ACP => dihydrolipoyl-E2/H (M00881)
Molybdenum cofactor biosynthesis, GTP => molybdenum cofactor (M00880)
Phenylacetate degradation, phenylaxetate => acetyl-CoA/succinyl-CoA (M00878)
Pyrimidine deoxyribonucleotide biosynthesis, UDP => dTTP (M00938)
Pyrimidine degradation, uracil => 3-hydroxypropanoate (M00939)
Proline degradation, proline => glutamate (M00970)
UDP-GlcNAc biosynthesis, prokaryotes, Fru-6P => UDP-GlcNAc (M00909)
Aerobactin biosynthesis, lysine => aerobactin (M00918)
Thiamine salvage pathway, HMP/HET => TMP (M00899)
Ubiquinone biosynthesis, O2-independent, prokaryotes, chorismate (+ polyprenyl-PP) => ubiquinol (M00989)
UDP-MurNAc biosynthesis, Fru-6P => UDP-MurNAc (M00995)
GDP-L-Fuc biosynthesis, GDP-Man => GDP-L-Fuc (M01016)
PreQ1 biosynthesis, GTP => 7-Aminomethyl-7-deazaguanine (M00988)
UDP-GlcA/GalA biosynthesis, UDP-Glc => UDP-GlcA => UDP-GalA (M00999)
Sulfoquinovose degradation, sulfoglycolytic Embden-Meyerhof pathway, beta-sulfoquinovose => (S)-DHPS (M01049)
UDP-ManNAcA biosynthesis, UDP-GlcNAc => UDP-ManNAcA (M01014)
dTDP-D-Fuc4NAc biosynthesis, Glc-1P => dTDP-D-Fuc4NAc (M01025)
GDP-Man biosynthesis, Fru-6P => GDP-Man (M01000)

Related pathways:
Glycolysis / Gluconeogenesis; Citrate cycle (TCA cycle); Pentose phosphate pathway; Pentose and glucuronate interconversions; Fructose and mannose metabolism; Galactose metabolism; Ascorbate and aldarate metabolism; Fatty acid biosynthesis; Fatty acid degradation; Ubiquinone and other terpenoid-quinone biosynthesis; Oxidative phosphorylation; Arginine biosynthesis; Purine metabolism; Pyrimidine metabolism; Alanine, aspartate and glutamate metabolism; Glycine, serine and threonine metabolism; Monobactam biosynthesis; Cysteine and methionine metabolism; Valine, leucine and isoleucine degradation; Valine, leucine and isoleucine biosynthesis; Lysine biosynthesis; Lysine degradation; Arginine and proline metabolism; Carbapenem biosynthesis; Histidine metabolism; Tyrosine metabolism; Phenylalanine metabolism; Chlorocyclohexane and chlorobenzene degradation; Benzoate degradation; Fluorobenzoate degradation; Tryptophan metabolism; Phenylalanine, tyrosine and tryptophan biosynthesis; Novobiocin biosynthesis; Phenazine biosynthesis; beta-Alanine metabolism; Taurine and hypotaurine metabolism; Phosphonate and phosphinate metabolism; Selenocompound metabolism; Cyanoamino acid metabolism; D-Amino acid metabolism; Glutathione metabolism; Starch and sucrose metabolism; Other glycan degradation; Amino sugar and nucleotide sugar metabolism; Streptomycin biosynthesis; Polyketide sugar unit biosynthesis; Acarbose and validamycin biosynthesis; Lipopolysaccharide biosynthesis; O-Antigen nucleotide sugar biosynthesis; O-Antigen repeat unit biosynthesis; Exopolysaccharide biosynthesis; Peptidoglycan biosynthesis; Teichoic acid biosynthesis; Glycerolipid metabolism; Inositol phosphate metabolism; Glycerophospholipid metabolism; Ether lipid metabolism; alpha-Linolenic acid metabolism; Sphingolipid metabolism; Pyruvate metabolism; Toluene degradation; Chloroalkane and chloroalkene degradation; Naphthalene degradation; Aminobenzoate degradation; Glyoxylate and dicarboxylate metabolism; Nitrotoluene degradation; Propanoate metabolism; Butanoate metabolism; C5-Branched dibasic acid metabolism; One carbon pool by folate; Methane metabolism; Thiamine metabolism; Riboflavin metabolism; Vitamin B6 metabolism; Nicotinate and nicotinamide metabolism; Pantothenate and CoA biosynthesis; Biotin metabolism; Lipoic acid metabolism; Folate biosynthesis; Porphyrin metabolism; Terpenoid backbone biosynthesis; Pinene, camphor and geraniol degradation; Nitrogen metabolism; Sulfur metabolism; Caprolactam degradation; Degradation of flavonoids; Biosynthesis of various other secondary metabolites; Biosynthesis of various plant secondary metabolites; Biosynthesis of unsaturated fatty acids; Biosynthesis of siderophore group nonribosomal peptides
